One subsystem of SRR9275182.asm1 (Gibbons-Lab/2021_microbiome_course_data), a genome-scale metabolic model of an organism or community that the file does not name: 6 reactions and 4 genes.
The model file names no subsystems; reactions are grouped by the subsystem or pathway that their identifiers have in BiGG, VMH, KEGG or MetaCyc, so a group may be only a fragment of its pathway.

1. 3-hydroxyacyl-CoA dehydratase (3-hydroxyisobutyryl-CoA) (mitochondria), EC 4.2.1.17
   2-Methylprop-2-enoyl-CoA + H2O → (S)-3-Hydroxyisobutyryl-CoA  (cytosol)
   Rhea 31175, 31176; KEGG R04224; MetaNetX MNXR138263

2. Methylcrotonoyl-CoA carboxylase, EC 6.4.1.4
   3-Methylbut-2-enoyl-CoA + ATP + Bicarbonate → 3-Methylglutaconyl-CoA + ADP + H+ + Phosphate  (cytosol)
   Genes: k141_0_9 or (k141_0_10 and k141_0_9)
   KEGG R04138; MetaNetX MNXR101411

3. Methylglutaconyl-CoA hydratase, EC 4.2.1.18
   3-Methylglutaconyl-CoA + H2O ⇌ Hydroxymethylglutaryl CoA  (cytosol)
   MetaNetX MNXR101513

4. 2-oxoisovalerate dehydrogenase (acylating; 4-methyl-2-oxopentaoate), EC 1.2.1.25
   4-Methyl-2-oxopentanoate + Coenzyme A + Nicotinamide adenine dinucleotide ⇌ CO2 + Isovaleryl-CoA + Nicotinamide adenine dinucleotide - reduced  (cytosol)
   Genes: k141_43_3 or k141_62_141
   Rhea 25177, 25178; KEGG R01651; MetaNetX MNXR102172

5. 2-oxoisovalerate dehydrogenase (acylating; 3-methyl-2-oxobutanoate), EC 1.2.1.25
   3-Methyl-2-oxobutanoate + Coenzyme A + Nicotinamide adenine dinucleotide → CO2 + Isobutyryl-CoA + Nicotinamide adenine dinucleotide - reduced  (cytosol)
   Genes: k141_43_3 or k141_62_141
   Rhea 13997, 13998; KEGG R01210; MetaNetX MNXR102173

6. 2-oxoisovalerate dehydrogenase (acylating; 3-methyl-2-oxopentanoate), EC 1.2.1.25
   (S)-3-Methyl-2-oxopentanoate + Coenzyme A + Nicotinamide adenine dinucleotide → 2-Methylbutanoyl-CoA + CO2 + Nicotinamide adenine dinucleotide - reduced  (cytosol)
   Genes: k141_43_3 or k141_62_141
   Rhea 30907, 30908; MetaNetX MNXR102174

Genes: k141_0_9, k141_0_10, k141_43_3, k141_62_141

Subsystem: Valine, leucine and isoleucine degradation